EMBL GEMs Lactobacillus rhamnosus GG GG ATCC 53103: Folate Metabolism
Organism: Lactobacillus rhamnosus GG GG ATCC 53103
11 reactions and 7 genes.
The model file names no subsystems; reactions are grouped by the subsystem or pathway that their identifiers have in BiGG, VMH, KEGG or MetaCyc, so a group may be only a fragment of its pathway.

1. Dihydrofolate reductase
   7,8-Dihydrofolate + Nicotinamide adenine dinucleotide phosphate ⇌ Nicotinamide adenine dinucleotide phosphate - reduced + Folate  (cytosol)
   Genes: WP_014569635.1

2. Glycolaldehyde dehydrogenase, EC 1.2.1.21
   Glycolaldehyde + H2O + Nicotinamide adenine dinucleotide → Glycolate + 2 H+ + Nicotinamide adenine dinucleotide - reduced  (cytosol)

3. 5 formethyltetrahydrofolate cyclo ligase, EC 6.3.3.2
   5-Formyltetrahydrofolate + ATP → ADP + 5,10-Methenyltetrahydrofolate + Phosphate  (cytosol)
   Genes: EL173_RS03585 [WP_005691925_1]

4. Methenyltetrahydrofolate cyclohydrolase, EC 3.5.4.9
   H2O + 5,10-Methenyltetrahydrofolate ⇌ 10-Formyltetrahydrofolate + H+  (cytosol)
   Genes: folD [WP_005684395_1] or WP_014569651.1

5. Methylenetetrahydrofolate dehydrogenase (NADP), EC 1.5.1.5
   5,10-Methylenetetrahydrofolate + Nicotinamide adenine dinucleotide phosphate ⇌ 5,10-Methenyltetrahydrofolate + Nicotinamide adenine dinucleotide phosphate - reduced  (cytosol)
   Genes: folD [WP_005684395_1]

6. Tetrahydrofolate aminomethyltransferase, EC 2.1.2.10
   H2O + 5,10-Methenyltetrahydrofolate → 5-Formyltetrahydrofolate + H+  (cytosol)
   Genes: glyA [WP_005684912_1]

7. 5-Formyltetrahydrofolate, EC 2.1.2.5
   5-Formyltetrahydrofolate + L-Glutamate + H+ → 5,6,7,8-Tetrahydrofolate + N-Formyl-L-glutamate  (cytosol)

8. Formate-tetrahydrofolate ligase, EC 6.3.4.3
   ATP + Formate + 5,6,7,8-Tetrahydrofolate → 10-Formyltetrahydrofolate + ADP + Phosphate  (cytosol)
   Genes: folD [WP_005684395_1] or WP_014569651.1

9. Glycine Cleavage System, EC 2.1.2.10
   Glycine + Nicotinamide adenine dinucleotide + 5,6,7,8-Tetrahydrofolate → CO2 + 5,10-Methylenetetrahydrofolate + Nicotinamide adenine dinucleotide - reduced + Ammonium  (cytosol)
   Genes: WP_014569526.1

10. 5,10-methylenetetrahydrofolate reductase (NADH), EC 1.5.1.20
   2 H+ + 5,10-Methylenetetrahydrofolate + Nicotinamide adenine dinucleotide - reduced → 5-Methyltetrahydrofolate + Nicotinamide adenine dinucleotide  (cytosol)
   Genes: WP_014569191.1

11. 5,10-methylenetetrahydrofolate reductase (NADH), EC 1.5.1.20
   H+ + 5,10-Methylenetetrahydrofolate + Nicotinamide adenine dinucleotide - reduced → 5-Methyltetrahydrofolate + Nicotinamide adenine dinucleotide  (cytosol)
   Genes: WP_014569191.1